One subsystem of JX_bin_15_pep (JianfengLiu1/Biohydrogen_GEMs_iMeta), a genome-scale metabolic model of an organism or community that the file does not name: 12 reactions and 18 genes.
The model file names no subsystems; reactions are grouped by the subsystem or pathway that their identifiers have in BiGG, VMH, KEGG or MetaCyc, so a group may be only a fragment of its pathway.

1. Fructose-bisphosphate aldolase, EC 4.1.2.13
   D-Fructose 1,6-bisphosphate ⇌ Dihydroxyacetone phosphate + Glyceraldehyde 3-phosphate  (cytosol)
   Genes: JX_bin_15_GM000521

2. Triose-phosphate isomerase, EC 5.3.1.1
   Dihydroxyacetone phosphate ⇌ Glyceraldehyde 3-phosphate  (cytosol)
   Genes: JX_bin_15_GM000354 or JX_bin_15_GM000355

3. Glyceraldehyde-3-phosphate dehydrogenase, EC 1.2.1.12, 1.2.1.59
   Glyceraldehyde 3-phosphate + NAD+ + Phosphate ⇌ 3-Phospho-D-glyceroyl phosphate + H+ + NADH  (cytosol)
   Genes: JX_bin_15_GM000353 or JX_bin_15_GM000817

4. Glyceraldehyde-3-phosphate dehydrogenase (NAD(P)+) (phosphorylating), EC 1.2.1.13, 1.2.1.59
   3-Phospho-D-glyceroyl phosphate + H+ + NADPH → Glyceraldehyde 3-phosphate + NADP+ + Phosphate  (cytosol)
   Genes: JX_bin_15_GM000817

5. Phosphoglycerate kinase, EC 2.7.2.3
   3-Phospho-D-glycerate + ATP ⇌ 3-Phospho-D-glyceroyl phosphate + ADP  (cytosol)
   Genes: JX_bin_15_GM000354

6. Fructose-bisphosphatase, EC 3.1.3.11
   D-Fructose 1,6-bisphosphate + H2O → D-Fructose 6-phosphate + Phosphate  (cytosol)
   Genes: JX_bin_15_GM000283 or JX_bin_15_GM000298

7. Glycine-cleavage complex, EC 1.8.1.4
   Dihydrolipolprotein H2S2X + NAD+ → H+ + Lipoylprotein S2X + NADH  (cytosol)
   Genes: JX_bin_15_GM000989

8. Glucose-1-phosphate adenylyltransferase, EC 2.7.7.27
   ATP + D-Glucose 1-phosphate + H+ → ADPglucose + Diphosphate  (cytosol)
   Genes: JX_bin_15_GM000136 or JX_bin_15_GM000137 or JX_bin_15_GM000159

9. Phosphoglycerate mutase, EC 5.4.2.1, 5.4.2.11, 5.4.2.12
   D-Glycerate 2-phosphate ⇌ 3-Phospho-D-glycerate  (cytosol)
   Genes: JX_bin_15_GM001117

10. Pyruvate kinase, EC 2.7.1.40
   ADP + H+ + Phosphoenolpyruvate → ATP + Pyruvate  (cytosol)
   Genes: JX_bin_15_GM000889

11. Pyruvate dehydrogenase, EC 1.2.1.51, 1.2.4.1, 1.8.1.4, 2.3.1.12
   CoA + NAD+ + Pyruvate → Acetyl-CoA + CO2 + NADH  (cytosol)
   Genes: JX_bin_15_GM000989 or (JX_bin_15_GM000989 and JX_bin_15_GM000990) or (JX_bin_15_GM000989 and JX_bin_15_GM000992)

12. Pyruvate-ferredoxin oxidoreductase, EC 1.2.7.1, 1.2.7.11
   CoA + 2 Oxidized ferredoxin + Pyruvate → Acetyl-CoA + CO2 + 2 Reduced ferredoxin + H+  (cytosol)
   Genes: JX_bin_15_GM000605 and JX_bin_15_GM000899 and JX_bin_15_GM000958

Subsystem: Glycolysis / Gluconeogenesis